Nitrogen metabolism in Lactobacillus delbrueckii subsp. bulgaricus (strain ND02)
Subsystem of Path2Models BMID000000141793, a genome-scale metabolic model of Lactobacillus delbrueckii subsp. bulgaricus (strain ND02). It holds 6 reactions and 5 genes.
The model assigns no subsystems; reactions are grouped by the KEGG pathway of their KEGG reaction, so a group may be only a fragment of its pathway. Arrows are two-way because the pipeline did not curate directions.

reaction | equation | compartment | EC | gene rule | PMID
L-Glutamate:ammonia ligase (ADP-forming) | H(+) + L-glutamine zwitterion + ADP + phosphate ⇌ NH4(+) + ATP + L-glutamate | intracellular | 6.3.1.2 | LDBND_1408 | -
L-glutamate:NAD+ oxidoreductase (transaminating) | H(+) + NADH(2-) + 2-oxoglutarate + L-glutamine zwitterion ⇌ NAD(+) + 2 L-glutamate | intracellular | 1.4.1.14 | LDBND_0200 or LDBND_0839 | -
L-Glutamate:NADP+ oxidoreductase (transaminating) | H(+) + 2-oxoglutarate + L-glutamine zwitterion + NADPH ⇌ NADP(+) + 2 L-glutamate | intracellular | 1.4.1.13 | LDBND_0200 or LDBND_0839 | -
Carbon-dioxide:ammonia ligase (ADP-forming,carbamate-phosphorylating) | 3 H(+) + carbamoyl phosphate(2-) + 2 ADP + phosphate ⇌ CO(2) + NH4(+) + H2O + 2 ATP | intracellular | 6.3.4.16 | LDBND_1720 | -
carbonate hydro-lyase (carbon-dioxide-forming) | H(+) + bicarbonate ⇌ CO(2) + H2O | intracellular | 1.6.5.4, 4.2.1.1 | LDBND_0418 | -
ATP:carbamate phosphotransferase | ATP + carbamate ⇌ carbamoyl phosphate(2-) + ADP | intracellular | 2.7.2.2, 6.3.4.16 | LDBND_1720 | -

Genes: LDBND_1408, LDBND_0418, LDBND_1720, LDBND_0200, LDBND_0839